1196167.3 (emmamglass/PATHGENN): Thiamine metabolism
Organism: Listeria monocytogenes serotype 1/2a str. 10-4754
10 reactions and 12 genes.
The model file names no subsystems; reactions are grouped by the subsystem or pathway that their identifiers have in BiGG, VMH, KEGG or MetaCyc, so a group may be only a fragment of its pathway.
Gene identifiers with a prefix, such as lmo:lmo0316, appear to be sequence matches in KEGG and can belong to other species.

- 4-Methyl-5--2-hydroxyethyl-thiazole + ATP <-> 4-Methyl-5--2-phosphoethyl-thiazole + ADP + H+ in the cytosol. Hydroxyethylthiazole Kinase (EC 2.7.1.50), encoded by lmo:lmo0316.
- H+ + 4-Methyl-5--2-phosphoethyl-thiazole + 4-Amino-2-methyl-5-diphosphomethylpyrimidine <-> PPi + Thiamine phosphate in the cytosol. Tmp-Ppase (EC 2.5.1.3), encoded by lmn:LM5578_0356.
- Thiamine phosphate + H2O -> Thiamin + Phosphate + H+ in the cytosol. Rxnqt-4191.D (EC 3.1.3.-, 3.1.3.100, 3.1.3.2), encoded by llm:llmg_1854 or lmo:lmo1819 or lmos:LMOSLCC7179_1302 or ach:Achl_0061 or psuu:Psuf_007680.
- ATP + Thiamin <-> AMP + TPP + H+ in the cytosol. Thiamine Pyrophosphokinase (EC 2.7.6.2), encoded by lmo:lmo1817.
- H2O + TPP <-> Phosphate + H+ + Thiamine phosphate in the cytosol. Thiamin Diphosphate Phosphohydrolase (EC 3.6.1.15), encoded by lmo:lmo1819 or lmos:LMOSLCC7179_1302 or ach:Achl_0061 or psuu:Psuf_007680.
- ADP + Thiamine phosphate -> ATP + Thiamin in the cytosol. ATP:thiamine phosphotransferase (EC 2.7.1.89), encoded by mthd:A3224_15630.
- Toxopyrimidine + ATP <-> ADP + H+ + 4-Amino-5-phosphomethyl-2-methylpyrimidine in the cytosol. Hydroxymethylpyrimidine Kinase (Phosphorylating) (EC 2.7.1.49), encoded by lmt:LMRG_00010.
- 4-Amino-5-phosphomethyl-2-methylpyrimidine + ATP <-> 4-Amino-2-methyl-5-diphosphomethylpyrimidine + ADP in the cytosol. Hydroxymethylpyrimidine Phosphokinase (EC 2.7.4.7), encoded by lmt:LMRG_00010.
- Pyruvate + H+ + Glyceraldehyde3-phosphate -> CO2 + 1-deoxy-D-xylulose5-phosphate in the cytosol. 1-Deoxy-D-Xylulose-5-Phosphate Synthase (EC 2.2.1.7), encoded by lmoe:BN418_1604.
- Toxopyrimidine + 4-Methyl-5--2-hydroxyethyl-thiazole -> H2O + Thiamin in the cytosol. Thiamin Hydrolase (EC 3.5.99.2), encoded by lms:LMLG_0735.